One subsystem of output_pathwaytools_HS (PaulineGHG/aucomana), a genome-scale metabolic model of an organism or community that the file does not name: 3 reactions and 5 genes.

1. N-acetylglucosamine-6-phosphate deacetylase
   H2O + N-acetyl-D-galactosamine 6-phosphate => D-galactosamine 6-phosphate + acetate  (cytosol)
   Genes: (CP000802_1_3327) or (CP000802_1_0720)

2. putative tagatose-6-phosphate kinase
   D-tagatofuranose 6-phosphate + ATP => H+ + D-tagatofuranose 1,6-bisphosphate + ADP  (cytosol)
   Genes: CP000802_1_2221

3. D-tagatose-bisphosphate aldolase, class II, non-catalytic subunit
   D-tagatofuranose 1,6-bisphosphate => glycerone phosphate + D-glyceraldehyde 3-phosphate  (cytosol)
   Genes: (CP000802_1_3329) or (CP000802_1_3322)

Subsystem: N-acetyl-D-galactosamine degradation